AGORA2 Methyloversatilis universalis Fam50001: genome-scale metabolic model of Methyloversatilis universalis Fam50001 (version 2.01)
AGORA2 reconstructs the metabolism of human-associated microbes: drafts from KBase/ModelSEED refined with the DEMETER pipeline (Heinken et al. 2023, PMID 36658342).

The model has 1388 reactions, 1286 metabolites and 727 genes. Metabolites by compartment: cytoplasm 1074, extracellular 106, periplasm 106.
Reactions are grouped by the subsystem they have in other AGORA2 strains.

Subsystems (reactions, genes):
- Transport, periplasmatic: 216, 0
- Glycerophospholipid metabolism: 179, 29
- Fatty acid synthesis: 138, 21
- Exchange/demand reaction: 116, 110
- Nucleotide interconversion: 50, 39
- Cell wall biosynthesis: 34, 23
- Lipopolysaccharide biosynthesis: 30, 13
- Valine, leucine, and isoleucine metabolism: 29, 22
- Respiration: 29, 34
- Arginine and proline metabolism: 26, 37
- Glycolysis/gluconeogenesis: 25, 33
- Folate metabolism: 24, 21
- Ubiquinone and other terpenoid-quinone biosynthesis: 19, 11
- Citric acid cycle: 19, 22
- Vitamin B12 metabolism: 19, 18
- Glyoxylate and dicarboxylate metabolism: 18, 22
- Peptide metabolism: 18, 3
- Glycine, serine, alanine, and threonine metabolism: 18, 26
- Terpenoid backbone biosynthesis: 17, 11
- Pyruvate metabolism: 16, 21
- Methionine and cysteine metabolism: 16, 19
- Histidine metabolism: 16, 18
- NAD metabolism: 15, 11
- Propanoate metabolism: 14, 21
- Vitamin B2 metabolism: 13, 13
- Phenylalanine metabolism: 13, 16
- Tryptophan metabolism: 12, 15
- CoA synthesis: 11, 11
- Vitamin B6 metabolism: 11, 9
- Purine synthesis: 11, 11
- Lysine metabolism: 10, 10
- Pyrimidine synthesis: 10, 16
- Fatty acid oxidation: 9, 11
- Heme synthesis: 9, 8
- Pentose phosphate pathway: 9, 14
- Alanine and aspartate metabolism: 8, 15
- Pyrimidine catabolism: 8, 6
- Fructose and mannose metabolism: 8, 8
- Butanoate metabolism: 7, 8
- Pentose and glucuronate interconversions: 7, 10
- Aminosugar metabolism: 7, 9
- Thiamine metabolism: 7, 13
- Sulfur metabolism: 7, 20
- Tyrosine metabolism: 6, 16
- Glutathione metabolism: 6, 6
- Urea cycle: 6, 8
- Biotin metabolism: 6, 7
- Porphyrin and chlorophyll metabolism: 6, 6
- Glutamate metabolism: 6, 10
- Unassigned: 5, 3
- Purine catabolism: 4, 5
- Methane metabolism: 4, 8
- Beta-alanine metabolism: 4, 5
- Nucleotide salvage pathway: 4, 3
- Nitrogen metabolism: 4, 2
- Aminobenzoate degradation: 3, 6
- Galactose metabolism: 3, 5
- Cholesterol metabolism: 3, 7
- Starch and sucrose metabolism: 3, 3
- Others: 3, 5
- Inositol phosphate metabolism: 3, 2
- ROS detoxification: 3, 8
- Ascorbate and aldarate metabolism: 2, 3
- Benzoate degradation: 2, 2
- Nucleotide sugar metabolism: 2, 4
- tRNA Charging: 2, 2
- Tetrahydrobiopterin metabolism: 2, 4
- Miscellaneous: 2, 5
- Drug metabolism: 2, 0
- Carbon fixation in photosynthetic organisms: 2, 3
- Selenoamino acid metabolism: 2, 3
- Transport, extracellular: 1, 0
- Biosynthesis of siderophore group nonribosomal peptides: 1, 2
- Taurine and hypotaurine metabolism: 1, 1
- CoA catabolism: 1, 1
- Oxidative phosphorylation: 1, 1
- Vitamin A metabolism: 1, 3
- Naphthalene degradation: 1, 1
- Steroid metabolism: 1, 1
- Bile acid synthesis: 1, 3
- Reactions with no subsystem: 1, 0

Biomass reaction biomass482: 0.0030965 10-Formyltetrahydrofolate + 0.0030965 2-Demethylmenaquinone 8 + 0.0030965 5-Methyltetrahydrofolate + 0.0030965 acyl carrier protein + 0.025011 Peptidoglycan polymer (n subunits) + 0.0030965 Adenosylcobalamin + 0.42793 L-alanine + 0.0030965 S-Adenosyl-L-methionine + 0.2467 L-arginine + 0.20083 L-asparagine + 0.20083 L-aspartate + 40.1102 ATP + 0.0030965 calcium(2+) + 0.0030965 Chloride + 0.010648 cardiolipin (tetraoctadecanoyl, n-C18:0) + 0.010648 cardiolipin (14-methyl-hexadecanoyl, anteiso-C17) + 0.010648 cardiolipin (15-methyl-hexadecanoyl, iso-C17) + 0.0030965 Coenzyme A + 0.0030965 Co2+ + 0.025011 core oligosaccharide lipid A + 0.084104 CTP + 0.0030965 Cu2+ + 0.076146 L-cysteine + 0.010582 dATP + 0.021454 dCTP + 0.021454 dGTP + DNA replication + 0.02504 dTDP-L-rhamnose + 0.010582 dTTP + 0.0030965 Flavin adenine dinucleotide oxidized + 0.0030965 Fe2+ + 0.0030965 Fe3+ + 0.21909 L-glutamine + 0.21909 L-glutamate + 0.50987 Glycine + 0.0030965 Reduced glutathione + 0.13541 GTP + 35.5403 Water + 0.079264 L-histidine + 0.2418 L-isoleucine + 0.0030965 potassium + 0.02504 KDO(2)-lipid IV(A) with laurate + 0.37539 L-leucine + 0.28544 L-lysine + 0.1278 L-methionine + 0.0030965 magnesium + 0.0030965 Mn2+ + 0.0030965 Menaquinone 8 + 0.0030965 Nicotinamide adenine dinucleotide + 0.0030965 Nicotinamide adenine dinucleotide phosphate + 0.010648 phosphatidylethanolamine (dioctadecanoyl, n-C18:0) + 0.010648 Phosphatidylethanolamine (14-methyl-hexadecanoyl, anteiso-C17) + 0.010648 Phosphatidylethanolamine (15-methyl-hexadecanoyl, iso-C17) + 0.010648 Phosphatidylglycerol (dioctadecanoyl, n-C18:0) + 0.010648 Phosphatidylglycerol (14-methyl-hexadecanoyl, anteiso-C17) + 0.010648 Phosphatidylglycerol (15-methyl-hexadecanoyl, iso-C17) + 0.15452 L-phenylalanine + 0.0030965 Protoheme + 0.18435 L-proline + Protein biosynthesis + 0.0030965 Putrescine + 0.0030965 Pyridoxal 5-phosphate + 0.0030965 Ubiquinone-8 + 0.0030965 Riboflavin + RNA transcription + 0.17946 L-serine + 0.0030965 Siroheme + 0.0030965 sulfate + 0.0030965 Spermidine + 0.0030965 5,6,7,8-Tetrahydrofolate + 0.0030965 Thiamine diphosphate + 0.21107 L-threonine + 0.047202 L-tryptophan + 0.12068 L-tyrosine + 0.025011 Undecaprenyl diphosphate + 0.090832 UTP + 0.35223 L-valine + 0.0030965 Zinc => 0.025011 Peptidoglycan polymer (n-1 subunits) + 40 ADP + 0.0030965 apoprotein + Produced biomass + 0.0030965 Cobinamide + 0.0030965 5,6-Dimethylbenzimidazole + 40 proton + 39.9969 hydrogenphosphate + 0.48459 Diphosphate